Biosynthesis of amino acids - Lottia gigantea (owl limpet)
KEGG pathway lgi01230
Organism: Lottia gigantea (owl limpet) (Eukaryotes > Animals > other Protostomes > Mollusks)
The steps and any description are KEGG's general ones. This genome's genes are matched to them by orthology.
Class: Pathway map

This map presents a modular architecture of the biosynthesis pathways of twenty amino acids, which may be viewed as consisting of the core part and its extensions. The core part is the KEGG module for conversion of three-carbon compounds from glyceraldehyde-3P to pyruvate, together with the pathways around serine and glycine. This KEGG module is the most conserved one in the KEGG MODULE database and is found in almost all the completely sequenced genomes. The extensions are the pathways containing the reaction modules RM001, RM033, RM032, and RM002 for biosynthesis of branched-chain amino acids (left) and basic amino acids (bottom), and the pathways for biosynthesis of histidine and aromatic amino acids (top right). It is interesting to note that the so-called essential amino acids that cannot be synthesized in human and other organisms generally appear in these extensions. Furthermore, the bottom extension of basic amino acids appears to be most divergent containing multiple pathways for lysine biosynthesis and multiple gene sets for arginine biosynthesis.

Glycolysis, core module involving three-carbon compounds (module M00002, complete in this genome)
1) Glycerone phosphate <=> D-Glyceraldehyde 3-phosphate. D-Glyceraldehyde 3-phosphate <=> Glycerone phosphate (R01015, EC 5.3.1.1). Catalysed by triosephosphate isomerase (TIM): LOTGIDRAFT_238326.
2) D-Glyceraldehyde 3-phosphate <=> 3-Phospho-D-glyceroyl phosphate. D-Glyceraldehyde 3-phosphate + Orthophosphate + NAD+ <=> 3-Phospho-D-glyceroyl phosphate + NADH + H+ (R01061, EC 1.2.1.12). Catalysed by glyceraldehyde 3-phosphate dehydrogenase (phosphorylating): LOTGIDRAFT_222542.
3) 3-Phospho-D-glyceroyl phosphate <=> 3-Phospho-D-glycerate. ATP + 3-Phospho-D-glycerate <=> ADP + 3-Phospho-D-glyceroyl phosphate (R01512, EC 2.7.2.3). Catalysed by phosphoglycerate kinase: LOTGIDRAFT_212640.
4) 3-Phospho-D-glycerate <=> 2-Phospho-D-glycerate. 2-Phospho-D-glycerate <=> 3-Phospho-D-glycerate (R01518, EC 5.4.2.11). Catalysed by 2,3-bisphosphoglycerate-dependent phosphoglycerate mutase: LOTGIDRAFT_187919.
5) 2-Phospho-D-glycerate <=> Phosphoenolpyruvate. 2-Phospho-D-glycerate <=> Phosphoenolpyruvate + H2O (R00658, EC 4.2.1.11). Catalysed by enolase 1/2/3: LOTGIDRAFT_182683; enolase 4: LOTGIDRAFT_203892.
6) Phosphoenolpyruvate => Pyruvate. ATP + Pyruvate <=> ADP + Phosphoenolpyruvate (R00200, EC 2.7.1.40). Catalysed by pyruvate kinase: LOTGIDRAFT_199626, LOTGIDRAFT_217490.

Urea cycle (module M00029, complete in this genome)
1) Ammonia => Carbamoyl phosphate. 2 ATP + Ammonia + CO2 + H2O <=> 2 ADP + Orthophosphate + Carbamoyl phosphate (R00149, EC 6.3.4.16). Catalysed by carbamoyl-phosphate synthase (ammonia): LOTGIDRAFT_137874.
2) Carbamoyl phosphate + L-Ornithine => L-Citrulline. Carbamoyl phosphate + L-Ornithine <=> Orthophosphate + L-Citrulline (R01398, EC 2.1.3.3). Catalysed by ornithine carbamoyltransferase: LOTGIDRAFT_238192.
3) L-Citrulline + L-Aspartate => N-(L-Arginino)succinate. ATP + L-Citrulline + L-Aspartate <=> AMP + Diphosphate + N-(L-Arginino)succinate (R01954, EC 6.3.4.5). Catalysed by argininosuccinate synthase: LOTGIDRAFT_231283.
4) N-(L-Arginino)succinate => L-Arginine + Fumarate. N-(L-Arginino)succinate <=> Fumarate + L-Arginine (R01086, EC 4.3.2.1). Catalysed by argininosuccinate lyase: LOTGIDRAFT_200177.
5) L-Arginine => L-Ornithine + Urea. L-Arginine + H2O <=> L-Ornithine + Urea (R00551, EC 3.5.3.1). Catalysed by arginase: LOTGIDRAFT_204097, LOTGIDRAFT_207734.

Pentose phosphate pathway, non-oxidative phase, fructose-6P => ribose-5P (module M00007, complete in this genome)
1) D-Fructose 6-phosphate + D-Glyceraldehyde 3-phosphate <=> D-Erythrose 4-phosphate + D-Xylulose 5-phosphate (R01067, EC 2.2.1.1). Catalysed by transketolase: LOTGIDRAFT_132348, LOTGIDRAFT_236318.
2) D-Erythrose 4-phosphate + D-Fructose 6-phosphate <=> Sedoheptulose 7-phosphate + D-Glyceraldehyde 3-phosphate. Sedoheptulose 7-phosphate + D-Glyceraldehyde 3-phosphate <=> D-Erythrose 4-phosphate + D-Fructose 6-phosphate (R08575, EC 2.2.1.2). Catalysed by transaldolase: LOTGIDRAFT_142681.
3) Sedoheptulose 7-phosphate + D-Glyceraldehyde 3-phosphate <=> D-Ribose 5-phosphate + D-Xylulose 5-phosphate (R01641, EC 2.2.1.1). Catalysed by transketolase: LOTGIDRAFT_132348, LOTGIDRAFT_236318.
4) D-Xylulose 5-phosphate <=> D-Ribulose 5-phosphate. D-Ribulose 5-phosphate <=> D-Xylulose 5-phosphate (R01529, EC 5.1.3.1). Catalysed by ribulose-phosphate 3-epimerase: LOTGIDRAFT_230485.
5) D-Ribulose 5-phosphate <=> D-Ribose 5-phosphate. D-Ribose 5-phosphate <=> D-Ribulose 5-phosphate (R01056, EC 5.3.1.6). Catalysed by ribose 5-phosphate isomerase A: LOTGIDRAFT_218074.

Citrate cycle, first carbon oxidation, oxaloacetate => 2-oxoglutarate (module M00010, complete in this genome)
1) Oxaloacetate + Acetyl-CoA => Citrate. Citrate + CoA <=> Acetyl-CoA + H2O + Oxaloacetate (R00351, EC 2.3.3.1). Catalysed by citrate synthase: LOTGIDRAFT_170380.
2) Citrate => Isocitrate. Citrate <=> cis-Aconitate + H2O (R01325, EC 4.2.1.3). Catalysed by aconitate hydratase: LOTGIDRAFT_181349, LOTGIDRAFT_196362. Then: Isocitrate <=> cis-Aconitate + H2O (R01900, EC 4.2.1.3). Catalysed by aconitate hydratase: LOTGIDRAFT_181349, LOTGIDRAFT_196362. Alternatively: Citrate <=> Isocitrate (R01324, EC 4.2.1.3). Catalysed by aconitate hydratase: LOTGIDRAFT_181349, LOTGIDRAFT_196362.
3) Isocitrate => 2-Oxoglutarate. Isocitrate + NADP+ <=> Oxalosuccinate + NADPH + H+ (R01899, EC 1.1.1.42). Catalysed by isocitrate dehydrogenase: LOTGIDRAFT_208961, LOTGIDRAFT_220933. Then: Oxalosuccinate <=> 2-Oxoglutarate + CO2 (R00268, EC 1.1.1.42). Catalysed by isocitrate dehydrogenase: LOTGIDRAFT_208961, LOTGIDRAFT_220933. Alternatively: Isocitrate + NADP+ <=> 2-Oxoglutarate + CO2 + NADPH + H+ (R00267, EC 1.1.1.42). Catalysed by isocitrate dehydrogenase: LOTGIDRAFT_208961, LOTGIDRAFT_220933. Alternatively: Isocitrate + NAD+ <=> 2-Oxoglutarate + CO2 + NADH + H+ (R00709, EC 1.1.1.41). Catalysed by isocitrate dehydrogenase (NAD+): LOTGIDRAFT_142111, LOTGIDRAFT_158944, LOTGIDRAFT_192884.

Serine biosynthesis, glycerate-3P => serine (module M00020, complete in this genome)
1) 3-Phospho-D-glycerate <=> 3-Phosphonooxypyruvate. 3-Phospho-D-glycerate + NAD+ <=> 3-Phosphonooxypyruvate + NADH + H+ (R01513, EC 1.1.1.95). Catalysed by D-3-phosphoglycerate dehydrogenase / 2-oxoglutarate reductase: LOTGIDRAFT_200644.
2) 3-Phosphonooxypyruvate <=> O-Phospho-L-serine. O-Phospho-L-serine + 2-Oxoglutarate <=> 3-Phosphonooxypyruvate + L-Glutamate (R04173, EC 2.6.1.52). Catalysed by phosphoserine aminotransferase: LOTGIDRAFT_192615.
3) O-Phospho-L-serine => L-Serine. O-Phospho-L-serine + H2O <=> L-Serine + Orthophosphate (R00582, EC 3.1.3.3). Catalysed by phosphoserine phosphatase: LOTGIDRAFT_164153.

Proline biosynthesis, glutamate => proline (module M00015, complete in this genome)
1) L-Glutamate => L-Glutamyl 5-phosphate. ATP + L-Glutamate <=> ADP + L-Glutamyl 5-phosphate (R00239, EC 2.7.2.11). Catalysed by delta-1-pyrroline-5-carboxylate synthetase: LOTGIDRAFT_225803.
2) L-Glutamyl 5-phosphate => L-Glutamate 5-semialdehyde. L-Glutamate 5-semialdehyde + Orthophosphate + NADP+ <=> L-Glutamyl 5-phosphate + NADPH + H+ (R03313, EC 1.2.1.41). Catalysed by delta-1-pyrroline-5-carboxylate synthetase: LOTGIDRAFT_225803.
3) L-Glutamate 5-semialdehyde => (S)-1-Pyrroline-5-carboxylate. L-Glutamate 5-semialdehyde <=> (S)-1-Pyrroline-5-carboxylate + H2O (R03314). Non-enzymatic.
4) (S)-1-Pyrroline-5-carboxylate => L-Proline. L-Proline + NADP+ <=> (S)-1-Pyrroline-5-carboxylate + NADPH + H+ (R01251, EC 1.5.1.2). Catalysed by pyrroline-5-carboxylate reductase: LOTGIDRAFT_169622.

Cysteine biosynthesis, homocysteine + serine => cysteine (module M00338, complete in this genome)
1) L-Serine + L-Homocysteine => L-Cystathionine. L-Serine + L-Homocysteine <=> L-Cystathionine + H2O (R01290, EC 4.2.1.22). Catalysed by cystathionine beta-synthase: LOTGIDRAFT_219173.
2) L-Cystathionine => L-Cysteine. L-Cystathionine + H2O <=> L-Cysteine + Ammonia + 2-Oxobutanoate (R01001, EC 4.4.1.1). Catalysed by cystathionine gamma-lyase: LOTGIDRAFT_216813.

Further reactions
  Pyruvate => (S)-2-Acetolactate. (S)-2-Acetolactate + CO2 <=> 2 Pyruvate (R00226, EC 2.2.1.6). Catalysed by acetolactate synthase I/II/III large subunit: LOTGIDRAFT_114388.
  3-Methyl-2-oxobutanoic acid <=> L-Valine. L-Valine + 2-Oxoglutarate <=> 3-Methyl-2-oxobutanoic acid + L-Glutamate (R01214, EC 2.6.1.42). Catalysed by branched-chain amino acid aminotransferase: LOTGIDRAFT_163115.
  2-Oxobutanoate => (S)-2-Aceto-2-hydroxybutanoate. Pyruvate + 2-Oxobutanoate <=> (S)-2-Aceto-2-hydroxybutanoate + CO2 (R08648, EC 2.2.1.6). Catalysed by acetolactate synthase I/II/III large subunit: LOTGIDRAFT_114388.
  (S)-3-Methyl-2-oxopentanoic acid <=> L-Isoleucine. L-Isoleucine + 2-Oxoglutarate <=> (S)-3-Methyl-2-oxopentanoic acid + L-Glutamate (R02199, EC 2.6.1.42). Catalysed by branched-chain amino acid aminotransferase: LOTGIDRAFT_163115.
  meso-2,6-Diaminoheptanedioate => L-Lysine. meso-2,6-Diaminoheptanedioate <=> L-Lysine + CO2 (R00451, EC 4.1.1.20). Catalysed by diaminopimelate decarboxylase: LOTGIDRAFT_234918.
  L-Homocysteine => L-Methionine. 5-Methyltetrahydrofolate + L-Homocysteine <=> Tetrahydrofolate + L-Methionine (R00946, EC 2.1.1.13). Catalysed by 5-methyltetrahydrofolate--homocysteine methyltransferase: LOTGIDRAFT_210794.
  L-Glutamate => N-Acetyl-L-glutamate. Acetyl-CoA + L-Glutamate <=> CoA + N-Acetyl-L-glutamate (R00259, EC 2.3.1.1). Catalysed by N-acetylglutamate synthase: LOTGIDRAFT_238302.
  L-Threonine => 2-Oxobutanoate. L-Threonine <=> 2-Oxobutanoate + Ammonia (R00996, EC 4.3.1.19). Catalysed by threonine dehydratase: LOTGIDRAFT_154332, LOTGIDRAFT_183268; L-serine/L-threonine ammonia-lyase: LOTGIDRAFT_236146.
  L-Methionine => S-Adenosyl-L-methionine. Orthophosphate + Diphosphate + S-Adenosyl-L-methionine <=> ATP + L-Methionine + H2O (R00177, EC 2.5.1.6). Catalysed by S-adenosylmethionine synthetase: LOTGIDRAFT_141813, LOTGIDRAFT_171179, LOTGIDRAFT_226189.
  N-Acetylornithine => L-Ornithine. N-Acetylornithine + H2O <=> Acetate + L-Ornithine (R00669, EC 3.5.1.14). Catalysed by aminoacylase: LOTGIDRAFT_197114, LOTGIDRAFT_222505.
  D-Fructose 6-phosphate <=> D-Fructose 1,6-bisphosphate. ATP + D-Fructose 6-phosphate <=> ADP + D-Fructose 1,6-bisphosphate (R00756, EC 2.7.1.11). Catalysed by 6-phosphofructokinase 1: LOTGIDRAFT_235800.
  D-Fructose 1,6-bisphosphate <=> D-Glyceraldehyde 3-phosphate. D-Fructose 1,6-bisphosphate <=> Glycerone phosphate + D-Glyceraldehyde 3-phosphate (R01068, EC 4.1.2.13). Catalysed by fructose-bisphosphate aldolase, class I: LOTGIDRAFT_217342.
  Phenylpyruvate => L-Phenylalanine. L-Phenylalanine + 2-Oxoglutarate <=> Phenylpyruvate + L-Glutamate (R00694, EC 2.6.1.1). Catalysed by aspartate aminotransferase, cytoplasmic: LOTGIDRAFT_207558, LOTGIDRAFT_231665; aspartate aminotransferase, mitochondrial: LOTGIDRAFT_217673.
  3-(4-Hydroxyphenyl)pyruvate => L-Tyrosine. L-Tyrosine + 2-Oxoglutarate <=> 3-(4-Hydroxyphenyl)pyruvate + L-Glutamate (R00734, EC 2.6.1.1). Catalysed by aspartate aminotransferase, cytoplasmic: LOTGIDRAFT_207558, LOTGIDRAFT_231665; aspartate aminotransferase, mitochondrial: LOTGIDRAFT_217673.
  O-Acetyl-L-serine + Hydrogen sulfide => L-Cysteine. O-Acetyl-L-serine + Hydrogen sulfide <=> L-Cysteine + Acetate (R00897, EC 2.5.1.47). Catalysed by cysteine synthase: LOTGIDRAFT_218432.
  D-Ribose 5-phosphate => 5-Phospho-alpha-D-ribose 1-diphosphate. ATP + D-Ribose 5-phosphate <=> AMP + 5-Phospho-alpha-D-ribose 1-diphosphate (R01049, EC 2.7.6.1). Catalysed by ribose-phosphate pyrophosphokinase: LOTGIDRAFT_223903.
  Pyruvate => Oxaloacetate. ATP + Pyruvate + HCO3- <=> ADP + Orthophosphate + Oxaloacetate (R00344, EC 6.4.1.1). Catalysed by pyruvate carboxylase: LOTGIDRAFT_232430.
  L-Aspartate <=> Oxaloacetate. L-Aspartate + 2-Oxoglutarate <=> Oxaloacetate + L-Glutamate (R00355, EC 2.6.1.1). Catalysed by aspartate aminotransferase, cytoplasmic: LOTGIDRAFT_207558, LOTGIDRAFT_231665; aspartate aminotransferase, mitochondrial: LOTGIDRAFT_217673.
  L-Aspartate => L-Asparagine. ATP + L-Aspartate + L-Glutamine + H2O <=> AMP + Diphosphate + L-Asparagine + L-Glutamate (R00578, EC 6.3.5.4). Catalysed by asparagine synthase (glutamine-hydrolysing): LOTGIDRAFT_201958.
  L-Glutamate => L-Glutamine. ATP + L-Glutamate + Ammonia <=> ADP + Orthophosphate + L-Glutamine (R00253, EC 6.3.1.2). Catalysed by glutamine synthetase: LOTGIDRAFT_184997, LOTGIDRAFT_230064.
  L-Threonine <=> Glycine. L-Threonine <=> Glycine + Acetaldehyde (R00751, EC 4.1.2.48). Catalysed by threonine aldolase: LOTGIDRAFT_154302.
  Glycine <=> L-Serine. 5,10-Methylenetetrahydrofolate + Glycine + H2O <=> Tetrahydrofolate + L-Serine (R00945, EC 2.1.2.1). Catalysed by glycine hydroxymethyltransferase: LOTGIDRAFT_149590, LOTGIDRAFT_236570.
  L-Serine => Pyruvate. L-Serine <=> Pyruvate + Ammonia (R00220, EC 4.3.1.17, 4.3.1.19). Catalysed by threonine dehydratase: LOTGIDRAFT_154332, LOTGIDRAFT_183268; L-serine/L-threonine ammonia-lyase: LOTGIDRAFT_236146.
  2-Oxoglutarate <=> L-Glutamate. L-Alanine + 2-Oxoglutarate <=> Pyruvate + L-Glutamate (R00258, EC 2.6.1.2). Catalysed by alanine transaminase: LOTGIDRAFT_114341, LOTGIDRAFT_192553.
  (S)-1-Pyrroline-5-carboxylate => L-Proline. L-Proline + NAD+ <=> (S)-1-Pyrroline-5-carboxylate + NADH + H+ (R01248, EC 1.5.1.2). Catalysed by pyrroline-5-carboxylate reductase: LOTGIDRAFT_169622.
  O-Phospho-L-serine => L-Cysteine. O-Phospho-L-serine + Hydrogen sulfide <=> L-Cysteine + Orthophosphate (R07274, EC 2.5.1.47). Catalysed by cysteine synthase: LOTGIDRAFT_218432.
  L-Phenylalanine => L-Tyrosine. Tetrahydrobiopterin + L-Phenylalanine + Oxygen <=> Dihydrobiopterin + L-Tyrosine + H2O (R01795, EC 1.14.16.1). Catalysed by phenylalanine-4-hydroxylase: LOTGIDRAFT_161772, LOTGIDRAFT_161773.
  L-Leucine <=> 4-Methyl-2-oxopentanoate. L-Leucine + 2-Oxoglutarate <=> 4-Methyl-2-oxopentanoate + L-Glutamate (R01090, EC 2.6.1.42). Catalysed by branched-chain amino acid aminotransferase: LOTGIDRAFT_163115.

Modules complete in this genome
  Serine biosynthesis, glycerate-3P => serine (M00020)
  Urea cycle (M00029)
  Cysteine biosynthesis, homocysteine + serine => cysteine (M00338)
  Citrate cycle, first carbon oxidation, oxaloacetate => 2-oxoglutarate (M00010)
  Glycolysis, core module involving three-carbon compounds (M00002)
  PRPP biosynthesis, ribose-5P => PRPP (M00005)
  Pentose phosphate pathway, non-oxidative phase, fructose-6P => ribose-5P (M00007)
  Proline biosynthesis, glutamate => proline (M00015)
  Arginine biosynthesis, ornithine => arginine (M00844)
